One subsystem of AGORA2 Helicobacter pylori GAM260BSi, a genome-scale metabolic model of Helicobacter pylori GAM260BSi, version 2.01: 5 reactions and 6 genes.
Reactions are grouped by the subsystem they have in other AGORA2 strains.

- L-arabinose <-> L-Ribulose in the cytoplasm. L-arabinose isomerase (EC 5.3.1.4), encoded by HMPREF1418_RS05065. MetaNetX MNXR5440.
- 2-Dehydro-3-deoxy-D-gluconate + ATP -> 2-Dehydro-3-deoxy-D-gluconate 6-phosphate + ADP + H+ in the cytoplasm. 2-dehydro-3-deoxygluconokinase (EC 2.7.1.178, 2.7.1.45), encoded by HMPREF1418_RS02535.
- D-ribose <-> D-ribulose in the cytoplasm. D ribose aldose ketose isomerase, encoded by HMPREF1418_RS03180. MetaNetX MNXR71594.
- L-Ribulose 5-phosphate <-> L-Xylulose 5-phosphate in the cytoplasm. L-ribulose-5-phosphate 3-epimerase, encoded by 1159046.3.281_38.peg. MetaNetX MNXR5347.
- aldehydo-D-xylose <-> D-xylulose in the cytoplasm. xylose isomerase (EC 5.3.1.5), encoded by HMPREF1418_RS09785 or WP_000957620.1. MetaNetX MNXR93714.

Subsystem: Pentose and glucuronate interconversions